Organism: Saccharomyces cerevisiae S288C
Source: YMDB

Proteins
Probable 1-acyl-sn-glycerol-3-phosphate acyltransferase (SLC1, YDL052C, P33333); Glycerol-3-phosphate O-acyltransferase 1 (GPT1, YBL011W, P32784); Glycerol-3-phosphate O-acyltransferase 2 (GPT2, YKR067W, P36148); Lysophospholipid acyltransferase (ALE1, YOR175C, Q08548); CDP-diacylglycerol--glycerol-3-phosphate 3-phosphatidyltransferase (PGS1, YCL004W, P25578); Phosphatidate cytidylyltransferase (CDS1, YBR029C, P38221); Cardiolipin synthase (CRD1, YDL142C, Q07560); Lipase 5 (TGL5, YOR081C, Q12043); Lipase 4 (TGL4, YKR089C, P36165); Phosphatidylglycerophosphatase GEP4, mitochondrial (GEP4, YHR100C, P38812); Taz1p (N1NWI7); Cld1p (N1P9W4); Mitochondrial distribution and morphology protein 35 (MDM35, YKL053C-A, O60200); Mitochondrial distribution and morphology protein 10 (MDM10, YAL010C, P18409); Maintenance of mitochondrial morphology protein 1 (MMM1, YLL006W, P41800); Mitochondrial distribution and morphology protein 34 (MDM34, YGL219C, P53083); Phosphatidate cytidylyltransferase, mitochondrial (TAM41, YGR046W, P53230); Protein UPS1, mitochondrial (UPS1, YLR193C, Q05776); Lysophosphatidic acid:oleoyl-CoA acyltransferase 1 (LOA1, YPR139C, Q06508); Mitochondrial distribution and morphology protein 12 (MDM12, YOL009C, Q92328)

Metabolites
Coenzyme A; Glycerol 3-phosphate; Pyrophosphate; LPA(16:0/0:0); Cytidine triphosphate; Palmityl-CoA; Dihydroxyacetone phosphate; Cytidine monophosphate; NADPH; NADP; hexadec-2-enoyl-CoA; palmitoyl-CoA; hydron; water; phosphate; PA(16:0/16:1(9Z)); CL(14:1(9Z)/16:1(11Z)/16:1(9Z)/26:1(9Z)); 1-MLCL(0:0/16:0/16:0/16:0); 2-MLCL(16:0/16:0/16:0/0:0); CDP-DG(14:1(9Z)/16:1(11Z)); CDP-DG(16:1(9Z)/26:1(9Z)); PA(14:1(9Z)/16:1(11Z)); PGP(14:1(9Z)/16:1(11Z)); PG(14:1(9Z)/16:1(11Z)); Glycerone phosphate

Reactions of these enzymes among the pathway's metabolites
1. PA(14:1(9Z)/16:1(11Z)) + Hydrogen Ion + Cytidine triphosphate => Pyrophosphate + CDP-DG(14:1(9Z)/16:1(11Z)); enzyme: Phosphatidate cytidylyltransferase (CDS1), Phosphatidate cytidylyltransferase, mitochondrial (TAM41)
2. CDP-DG(14:1(9Z)/16:1(11Z)) + Glycerol 3-phosphate => PGP(14:1(9Z)/16:1(11Z)) + Hydrogen Ion + Cytidine monophosphate; enzyme: CDP-diacylglycerol--glycerol-3-phosphate 3-phosphatidyltransferase (PGS1)
3. PGP(14:1(9Z)/16:1(11Z)) + Water => Phosphate + PG(14:1(9Z)/16:1(11Z)); enzyme: Phosphatidylglycerophosphatase GEP4, mitochondrial (GEP4)
4. PG(14:1(9Z)/16:1(11Z)) + CDP-DG(16:1(9Z)/26:1(9Z)) => Cytidine monophosphate + Hydrogen Ion + CL(14:1(9Z)/16:1(11Z)/16:1(9Z)/26:1(9Z)); enzyme: Cardiolipin synthase (CRD1)
5. CL(14:1(9Z)/16:1(11Z)/16:1(9Z)/26:1(9Z)) => 1-MLCL(0:0/16:0/16:0/16:0); enzyme: Cld1p (N1P9W4)
6. 2-MLCL(16:0/16:0/16:0/0:0) => CL(14:1(9Z)/16:1(11Z)/16:1(9Z)/26:1(9Z)); enzyme: Taz1p (N1NWI7)

Pathway: Cardiolipin Biosynthesis CL(14:1(9Z)/16:1(11Z)/16:1(9Z)/26:1(9Z)) (PW011128)